Cardiolipin Biosynthesis CL(i-12:0/i-15:0/16:0/16:0) (SMP0401200)

Organism: Homo sapiens
Category: Metabolite Pathway / Metabolic

Description:
Cardiolipin (CL) is an important component of the inner mitochondrial membrane where it constitutes about 20% of the total lipid composition. It is essential for the optimal function of numerous enzymes that are involved in mitochondrial energy metabolism (Wikipedia). Cardiolipin biosynthesis occurs mainly in the mitochondria, but there also exists an alternative synthesis route for CDP-diacylglycerol that takes place in the endoplasmic reticulum. This second route may supplement this pathway. All membrane-localized enzymes are coloured dark green in the image. First, dihydroxyacetone phosphate (or glycerone phosphate) from glycolysis is used by the cytosolic enzyme glycerol-3-phosphate dehydrogenase [NAD(+)] to synthesize sn-glycerol 3-phosphate. Second, the mitochondrial outer membrane enzyme glycerol-3-phosphate acyltransferase esterifies an acyl-group to the sn-1 position of sn-glycerol 3-phosphate to form 1-acyl-sn-glycerol 3-phosphate (lysophosphatidic acid or LPA). Third, the enzyme 1-acyl-sn-glycerol-3-phosphate acyltransferase converts LPA into phosphatidic acid (PA or 1,2-diacyl-sn-glycerol 3-phosphate) by esterifying an acyl-group to the sn-2 position of the glycerol backbone. PA is then transferred to the inner mitochondrial membrane to continue cardiolipin synthesis. Fourth, magnesium-dependent phosphatidate cytidylyltransferase catalyzes the conversion of PA into CDP-diacylglycerol. Fifth, CDP-diacylglycerol--glycerol-3-phosphate 3-phosphatidyltransferase synthesizes phosphatidylglycerophosphate (PGP). Sixth, phosphatidylglycerophosphatase and protein-tyrosine phosphatase dephosphorylates PGP to form phosphatidylglycerol (PG). Last, cardiolipin synthase catalyzes the synthesis of cardiolipin by transferring a phosphatidyl group from a second CDP-diacylglycerol to PG. It requires a divalent metal cation cofactor.

Proteins:
Glycerol-3-phosphate dehydrogenase [NAD(+)], cytoplasmic (GPD1, P21695); 1-Acyl-sn-glycerol-3-phosphate acyltransferase epsilon (AGPAT5, Q9NUQ2); Phosphatidate cytidylyltransferase 2 (CDS2, O95674); CDP-diacylglycerol--glycerol-3-phosphate 3-phosphatidyltransferase, mitochondrial (PGS1, Q32NB8); Phosphatidylglycerophosphatase and protein-tyrosine phosphatase 1 (PTPMT1, Q8WUK0); Cardiolipin synthase (CRLS1, Q9UJA2); Glycerol-3-phosphate acyltransferase

Genes in the diagram:
GPAM

Metabolites:
CDP-DG(16:0/16:0); CDP-DG(i-12:0/i-15:0); Coenzyme A; Cytidine monophosphate; Cytidine triphosphate; Dihydroxyacetone phosphate; Glycerol 3-phosphate; Hydrogen Ion; Isododecanoyl-CoA; Isopentadecanoyl-CoA; LysoPA(i-12:0/0:0); NAD; NADH; PA(i-12:0/i-15:0); PG(16:0/16:0); PGP(i-12:0/i-15:0); Phosphate; Pyrophosphate; Water

Reactions among these elements:
1. Dihydroxyacetone phosphate + NADH => Glycerol 3-phosphate + NAD; enzyme: Glycerol-3-phosphate dehydrogenase [NAD(+)], cytoplasmic (GPD1)
2. Isododecanoyl-CoA + Glycerol 3-phosphate => Coenzyme A + LysoPA(i-12:0/0:0); enzyme: Glycerol-3-phosphate acyltransferase (GPAM)
3. LysoPA(i-12:0/0:0) + Isopentadecanoyl-CoA => PA(i-12:0/i-15:0) + Coenzyme A; enzyme: 1-Acyl-sn-glycerol-3-phosphate acyltransferase epsilon (AGPAT5)
4. Cytidine triphosphate + PA(i-12:0/i-15:0) => Pyrophosphate + CDP-DG(i-12:0/i-15:0); enzyme: Phosphatidate cytidylyltransferase 2 (CDS2)
5. CDP-DG(i-12:0/i-15:0) + Glycerol 3-phosphate => PGP(i-12:0/i-15:0) + Cytidine monophosphate; enzyme: CDP-diacylglycerol--glycerol-3-phosphate 3-phosphatidyltransferase, mitochondrial (PGS1)

References:
PMID 16678169, PMID 21173190, PMID 22409430, PMID 16460752, PMID 24549054, PMID 7772607, PMID 14702039, PMID 17974005